One subsystem of AAA028N15Balanced (celawson87/reverseEcology), a genome-scale metabolic model of an organism or community that the file does not name: 4 reactions and 2 genes.

- H2O + Inositol 3-phosphate -> H+ + Phosphate + L-Inositol in the cytoplasm. 1D-myo-Inositol 3-phosphate phosphahydrolase (EC 3.1.3.25), encoded by kb|g.236167.CDS.805.
- H2O + Inositol 4-phosphate -> H+ + Phosphate + L-Inositol in the cytoplasm. myo-Inositol 4-phosphate phosphahydrolase (EC 3.1.3.25), encoded by kb|g.236167.CDS.805.
- H2O + Inositol 1-phosphate -> H+ + Phosphate + L-Inositol in the cytoplasm. myo-Inositol 1-phosphate phosphahydrolase (EC 3.1.3.25), encoded by kb|g.236167.CDS.805.
- Inositol 1-phosphate <-> D-glucose-6-phosphate in the cytoplasm. 1L-myo-Inositol-1-phosphate lyase (isomerizing) (EC 5.5.1.4), encoded by kb|g.236167.CDS.423.

Genes: kb|g.236167.CDS.805, kb|g.236167.CDS.423

Subsystem: Di-Inositol-Phosphate biosynthesis